A KEGG organism pathway
Organism: Sphingomonas sp. So64.6b (Prokaryotes > Bacteria > Alphaproteobacteria > Sphingomonas)
Derived from the reference map by orthology, which does not show that the pathway is active here.
Only part of this genome's gene assignments is listed here.

Reactions:
  S-Adenosyl-L-methionine => S-Adenosylmethioninamine. S-Adenosyl-L-methionine + H+ <=> S-Adenosylmethioninamine + CO2 (R00178, EC 4.1.1.50). Catalysed by S-adenosylmethionine decarboxylase: speD (G4G27_05705).
  L-Cystathionine => L-Homocysteine. L-Cystathionine + H2O <=> L-Homocysteine + Ammonia + Pyruvate (R01286, EC 4.4.1.13). Catalysed by cysteine-S-conjugate beta-lyase: metC (G4G27_13575).
  L-Homocysteine => L-Methionine. 5-Methyltetrahydrofolate + L-Homocysteine <=> Tetrahydrofolate + L-Methionine (R00946, EC 2.1.1.13). Catalysed by 5-methyltetrahydrofolate--homocysteine methyltransferase: metH (G4G27_10765).
  L-Cysteine <=> Pyruvate. L-Cysteine + H2O <=> Hydrogen sulfide + Pyruvate + Ammonia (R00782, EC 4.4.1.13). Catalysed by cysteine-S-conjugate beta-lyase: metC.
  L-Cystine => Thiocysteine. L-Cystine + H2O <=> Pyruvate + Ammonia + Thiocysteine (R02408, EC 4.4.1.13). Catalysed by cysteine-S-conjugate beta-lyase: metC.
  (2R)-3-Sulfolactate <=> 3-Sulfopyruvate. (2R)-3-Sulfolactate + NAD+ <=> 3-Sulfopyruvate + NADH + H+ (R07136, EC 1.1.1.37). Catalysed by malate dehydrogenase: mdh (G4G27_02640).

Name of this pathway: Cysteine and methionine metabolism - Sphingomonas sp. So64.6b
KEGG pathway spso00270
Class: Metabolism > Amino acid metabolism

Cysteine and methionine are sulfur-containing amino acids. Cysteine is synthesized from serine through different pathways in different organism groups. In bacteria and plants, cysteine is converted from serine (via acetylserine) by transfer of hydrogen sulfide. In animals, methionine-derived homocysteine is used as sulfur source and its condensation product with serine (cystathionine) is converted to cysteine. Cysteine is metabolized to pyruvate in multiple routes. Methionine is an essential amino acid, which animals cannot synthesize. In bacteria and plants, methionine is synthesized from aspartate. S-Adenosylmethionine (SAM), synthesized from methionine and ATP, is a methyl group donor in many important transfer reactions including DNA methylation for regulation of gene expression. SAM may also be used to regenerate methionine in the methionine salvage pathway.
